Cardiolipin Biosynthesis CL(12:0/14:1(9Z)/14:1(11Z)/28:1(11Z)) (PW006593)

Organism: Saccharomyces cerevisiae S288C
Source: YMDB

Proteins:
Probable 1-acyl-sn-glycerol-3-phosphate acyltransferase (SLC1, YDL052C, P33333); Glycerol-3-phosphate O-acyltransferase 1 (GPT1, YBL011W, P32784); Glycerol-3-phosphate O-acyltransferase 2 (GPT2, YKR067W, P36148); Lysophospholipid acyltransferase (ALE1, YOR175C, Q08548); CDP-diacylglycerol--glycerol-3-phosphate 3-phosphatidyltransferase (PGS1, YCL004W, P25578); Phosphatidate cytidylyltransferase (CDS1, YBR029C, P38221); Cardiolipin synthase (CRD1, YDL142C, Q07560); Lipase 5 (TGL5, YOR081C, Q12043); Lipase 4 (TGL4, YKR089C, P36165); Phosphatidylglycerophosphatase GEP4, mitochondrial (GEP4, YHR100C, P38812); Taz1p (N1NWI7); Cld1p (N1P9W4); Mitochondrial distribution and morphology protein 35 (MDM35, YKL053C-A, O60200); Mitochondrial distribution and morphology protein 10 (MDM10, YAL010C, P18409); Maintenance of mitochondrial morphology protein 1 (MMM1, YLL006W, P41800); Mitochondrial distribution and morphology protein 34 (MDM34, YGL219C, P53083); Phosphatidate cytidylyltransferase, mitochondrial (TAM41, YGR046W, P53230); Protein UPS1, mitochondrial (UPS1, YLR193C, Q05776); Lysophosphatidic acid:oleoyl-CoA acyltransferase 1 (LOA1, YPR139C, Q06508); Mitochondrial distribution and morphology protein 12 (MDM12, YOL009C, Q92328)

Metabolites:
Coenzyme A; Glycerol 3-phosphate; Pyrophosphate; LPA(16:0/0:0); Cytidine triphosphate; Palmityl-CoA; Dihydroxyacetone phosphate; Cytidine monophosphate; NADPH; NADP; hexadec-2-enoyl-CoA; palmitoyl-CoA; hydron; water; phosphate; PA(16:0/16:1(9Z)); CL(12:0/14:1(9Z)/14:1(11Z)/28:1(11Z)); 1-MLCL(0:0/16:0/16:0/16:0); 2-MLCL(16:0/16:0/16:0/0:0); CDP-DG(12:0/14:1(9Z)); CDP-DG(14:1(11Z)/28:1(11Z)); PA(12:0/14:1(9Z)); PGP(16:0/16:0); PG(16:0/16:0); Glycerone phosphate

Reactions of these enzymes among the pathway's metabolites:
1. PA(12:0/14:1(9Z)) + Hydrogen Ion + Cytidine triphosphate => Pyrophosphate + CDP-DG(12:0/14:1(9Z)); enzyme: Phosphatidate cytidylyltransferase (CDS1), Phosphatidate cytidylyltransferase, mitochondrial (TAM41)
2. CDP-DG(12:0/14:1(9Z)) + Glycerol 3-phosphate => PGP(16:0/16:0) + Hydrogen Ion + Cytidine monophosphate; enzyme: CDP-diacylglycerol--glycerol-3-phosphate 3-phosphatidyltransferase (PGS1)
3. PGP(16:0/16:0) + water => phosphate + PG(16:0/16:0); enzyme: Phosphatidylglycerophosphatase GEP4, mitochondrial (GEP4)
4. PG(16:0/16:0) + CDP-DG(14:1(11Z)/28:1(11Z)) => Cytidine monophosphate + Hydrogen Ion + CL(12:0/14:1(9Z)/14:1(11Z)/28:1(11Z)); enzyme: Cardiolipin synthase (CRD1)
5. CL(12:0/14:1(9Z)/14:1(11Z)/28:1(11Z)) => 1-MLCL(0:0/16:0/16:0/16:0); enzyme: Cld1p (N1P9W4)
6. 2-MLCL(16:0/16:0/16:0/0:0) => CL(12:0/14:1(9Z)/14:1(11Z)/28:1(11Z)); enzyme: Taz1p (N1NWI7)